Caccovivens_sp930990975_corn_gapFilled_adapted (ParkinsonLab/Chicken_microbiome): pentose phosphate pathway (partial)
Organism: an organism or community that the file does not name
9 reactions and 1 gene.
The model file names no subsystems; reactions are grouped by the subsystem or pathway that their identifiers have in BiGG, VMH, KEGG or MetaCyc, so a group may be only a fragment of its pathway.

- D-fructose-6-phosphate + Glyceraldehyde3-phosphate <=> D-Xylulose5-phosphate + D-Erythrose4-phosphate in the cytosol. D-Fructose 6-phosphate:D-glyceraldehyde-3-phosphate glycolaldehyde transferase (EC 2.2.1.1), encoded by k141_46_22238_20307.
- Glyceraldehyde3-phosphate + Sedoheptulose7-phosphate <=> D-Xylulose5-phosphate + ribose-5-phosphate in the cytosol. Sedoheptulose-7-phosphate:D-glyceraldehyde-3-phosphate glycolaldehyde transferase (EC 2.2.1.1), encoded by k141_46_22238_20307.
- ribose-5-phosphate + Aminofructose 6-phosphate <=> Sedoheptulose7-phosphate + Iminoerythrose 4-phosphate in the cytosol. sedoheptulose-7-phosphate:D-glyceraldehyde-3-phosphate glycolaldehydetransferase (EC 2.2.1.1), encoded by k141_46_22238_20307.
- Sedoheptulose7-phosphate + TPP <=> ribose-5-phosphate + 2-(1,2-Dihydroxyethyl)-TPP in the cytosol. D-Sedoheptulose-7-phosphate:thiamin diphosphate glycolaldehydetransferase (EC 2.2.1.1), encoded by k141_46_22238_20307.
- D-Xylulose5-phosphate + TPP <=> Glyceraldehyde3-phosphate + 2-(1,2-Dihydroxyethyl)-TPP in the cytosol. D-xylulose-5-phosphate:thiamin diphosphate glycolaldehydetransferase (EC 2.2.1.1), encoded by k141_46_22238_20307.
- Glyceraldehyde3-phosphate + Sedoheptulose7-phosphate <=> D-Xylulose5-phosphate + alpha-D-Ribose 5-phosphate in the cytosol. Sedoheptulose-7-phosphate:D-glyceraldehyde-3-phosphate glycolaldehyde transferase (EC 2.2.1.1), encoded by k141_46_22238_20307.
- Glyceraldehyde3-phosphate + 6-O-phosphonato-beta-D-fructofuranose <=> D-Xylulose5-phosphate + D-Erythrose4-phosphate in the cytosol. beta-D-Fructose 6-phosphate:D-glyceraldehyde-3-phosphate glycolaldehyde transferase (EC 2.2.1.1), encoded by k141_46_22238_20307.
- Aminofructose 6-phosphate + alpha-D-Ribose 5-phosphate <=> Sedoheptulose7-phosphate + Iminoerythrose 4-phosphate in the cytosol. sedoheptulose-7-phosphate:D-glyceraldehyde-3-phosphate glycolaldehydetransferase (EC 2.2.1.1), encoded by k141_46_22238_20307.
- Sedoheptulose7-phosphate + TPP <=> 2-(1,2-Dihydroxyethyl)-TPP + alpha-D-Ribose 5-phosphate in the cytosol. D-Sedoheptulose-7-phosphate:thiamin diphosphate glycolaldehydetransferase (EC 2.2.1.1), encoded by k141_46_22238_20307.